EMBL GEMs Filifactor alocis ATCC 35896: Transport, extracellular
Organism: Filifactor alocis ATCC 35896
35 reactions and 9 genes.
The model file names no subsystems; reactions are grouped by the subsystem or pathway that their identifiers have in BiGG, VMH, KEGG or MetaCyc, so a group may be only a fragment of its pathway.

- Acetaldehyde [extracellular space] ⇌ Acetaldehyde [cytosol]. Acetaldehyde reversible transport, spontaneous (no gene).
- L-Alanine [extracellular space] + H+ [extracellular space] ⇌ L-Alanine [cytosol] + H+ [cytosol]. L alanine reversible transport via proton symport, encoded by HMPREF0389_RS02780 or HMPREF0389_RS07615.
- L-Alanine [extracellular space] + Sodium [extracellular space] → L-Alanine [cytosol] + Sodium [cytosol]. Alanine-Sodium symporter, encoded by HMPREF0389_RS02780.
- L-Arginine [extracellular space] + H+ [extracellular space] → L-Arginine [cytosol] + H+ [cytosol]. L arganine reversible transport via proton symport, encoded by HMPREF0389_RS00355.
- L-Aspartate [extracellular space] + 2 H+ [extracellular space] → L-Aspartate [cytosol] + 2 H+ [cytosol]. Aspartate transport via proton symport (2 H), encoded by HMPREF0389_RS00935.
- Butyrate (n-C4:0) [extracellular space] + H+ [extracellular space] ⇌ Butyrate (n-C4:0) [cytosol] + H+ [cytosol]. Butyrate transport via proton symport, reversible, no gene assigned.
- Benzoate [extracellular space] ⇌ Benzoate [cytosol]. Benzoate transport (diffusion), spontaneous (no gene).
- 1,5-Diaminopentane [cytosol] + H+ [extracellular space] + L-Lysine [extracellular space] → H+ [cytosol] + L-Lysine [cytosol] + 1,5-Diaminopentane [extracellular space]. Lysine/Cadaverine antiporter, no gene assigned.
- L-Lysine [extracellular space] ⇌ L-Lysine [cytosol]. LYStiDF, no gene assigned.
- CO2 [extracellular space] ⇌ CO2 [cytosol]. CO2 transporter via diffusion, spontaneous (no gene).
- ATP [cytosol] + H2O [cytosol] + Meso-2,6-Diaminoheptanedioate [extracellular space] → Meso-2,6-Diaminoheptanedioate [cytosol] + ADP [cytosol] + H+ [cytosol] + Phosphate [cytosol]. M-diaminopimelic acid ABC transport, no gene assigned.
- ATP [cytosol] + H2O [cytosol] + Deoxyribose [extracellular space] → ADP [cytosol] + H+ [cytosol] + Phosphate [cytosol] + Deoxyribose [cytosol]. Deoxyribose transport via ABC system, no gene assigned.
- Ethanolamine [extracellular space] ⇌ Ethanolamine [cytosol]. Ethanolamine transport via diffusion  extracellular, no gene assigned.
- Fumarate [extracellular space] + 2 H+ [extracellular space] → Fumarate [cytosol] + 2 H+ [cytosol]. Fumarate transport via proton symport (2 H), encoded by HMPREF0389_RS00935.
- D-Glyceraldehyde [extracellular space] ⇌ D-Glyceraldehyde [cytosol]. Glyceraldehyde facilitated diffusion, no gene assigned.
- Glycolate [extracellular space] + H+ [extracellular space] ⇌ Glycolate [cytosol] + H+ [cytosol]. Glycolate transport via proton symport, reversible, no gene assigned.
- Glycine [extracellular space] + H+ [extracellular space] ⇌ Glycine [cytosol] + H+ [cytosol]. Glycine reversible transport via proton symport, encoded by HMPREF0389_RS02780.
- Guanine [extracellular space] + H+ [extracellular space] → Guanine [cytosol] + H+ [cytosol]. Guanine reversible transport via proton symport, encoded by HMPREF0389_RS08470.
- H2O [extracellular space] ⇌ H2O [cytosol]. H2O transport via diffusion, spontaneous (no gene).
- Hydrogen sulfide [extracellular space] ⇌ Hydrogen sulfide [cytosol]. H2St, spontaneous (no gene).
- H+ [extracellular space] + Hypoxanthine [extracellular space] → H+ [cytosol] + Hypoxanthine [cytosol]. Hypoxanthine reversible transport via proton symport, encoded by HMPREF0389_RS08470.
- H+ [extracellular space] + Indole [extracellular space] ⇌ H+ [cytosol] + Indole [cytosol]. Indole transport via proton symport, reversible, no gene assigned.
- H+ [extracellular space] + Potassium [extracellular space] → H+ [cytosol] + Potassium [cytosol]. Potassium reversible transport  via proton symport, encoded by HMPREF0389_RS08525.
- 2 H+ [extracellular space] + L-Malate [extracellular space] → 2 H+ [cytosol] + L-Malate [cytosol]. Malate transport via proton symport (2 H), encoded by HMPREF0389_RS00935.
- Sodium [cytosol] + H+ [extracellular space] → H+ [cytosol] + Sodium [extracellular space]. Sodium proton antiporter  HNA is 11, encoded by nhaC or HMPREF0389_RS04785.
- Ammonium [extracellular space] ⇌ Ammonium [cytosol]. Ammonia reversible transport, spontaneous (no gene).
- H+ [extracellular space] + NMN [extracellular space] → H+ [cytosol] + NMN [cytosol]. Nmntp, no gene assigned.
- O2 [extracellular space] ⇌ O2 [cytosol]. O2 transport  diffusion, spontaneous (no gene).
- H+ [extracellular space] + (R)-Pantothenate [extracellular space] ⇌ H+ [cytosol] + (R)-Pantothenate [cytosol]. Pantothenate reversible transport via proton symport, no gene assigned.
- H+ [extracellular space] + L-Proline [extracellular space] ⇌ H+ [cytosol] + L-Proline [cytosol]. L proline reversible transport via proton symport, no gene assigned.
- 2 H+ [extracellular space] + Succinate [extracellular space] → 2 H+ [cytosol] + Succinate [cytosol]. Succinate transport via proton symport (2 H), encoded by HMPREF0389_RS00935.
- H+ [extracellular space] + Succinate [extracellular space] ⇌ H+ [cytosol] + Succinate [cytosol]. Succinate transport via proton symport, encoded by HMPREF0389_RS00935.
- Uracil [extracellular space] ⇌ Uracil [cytosol]. Uracil transport via facilated diffusion, encoded by HMPREF0389_RS00920.
- Urea [extracellular space] ⇌ Urea [cytosol]. Urea transport via facilitate diffusion, no gene assigned.
- H+ [extracellular space] + Xanthosine [extracellular space] ⇌ H+ [cytosol] + Xanthosine [cytosol]. Xanthosine transport in via proton symport, no gene assigned.